A KEGG organism pathway
Organism: Ursus americanus (American black bear) (Eukaryotes > Animals > Mammals > Carnivora)
Genes are placed on KEGG's reference pathway by orthology. The organism may not use every step.

Reaction sequence 1:
Step 1: ADP => dADP. dADP + Thioredoxin disulfide + H2O <=> Thioredoxin + ADP (R02017, EC 1.17.4.1). Catalysed by ribonucleoside-diphosphate reductase subunit M1: RRM1 (123782522); ribonucleoside-diphosphate reductase subunit M2: RRM2 (123778555), RRM2B (123797822).
Step 2: dADP <=> dATP. ATP + dADP <=> ADP + dATP (R01137, EC 2.7.4.6). Catalysed by nucleoside-diphosphate kinase: NME2 (123776795), NME1 (123776797), NME6 (123779862), NME4 (123783324), NME3 (123783774), NME7 (123792344); adenylate/nucleoside-diphosphate kinase: AK9 (123792893).
Step 3: New starting compound: GDP => dGDP. dGDP + Thioredoxin disulfide + H2O <=> GDP + Thioredoxin (R02019, EC 1.17.4.1). Catalysed by ribonucleoside-diphosphate reductase subunit M1: RRM1; ribonucleoside-diphosphate reductase subunit M2: RRM2, RRM2B.
Step 4: dGDP <=> dGTP. ATP + dGDP <=> ADP + dGTP (R01857, EC 2.7.4.6). Catalysed by nucleoside-diphosphate kinase: NME2, NME1, NME6, NME4, NME3, NME7; adenylate/nucleoside-diphosphate kinase: AK9.
Step 5: New starting compound: CDP => dCDP. dCDP + Thioredoxin disulfide + H2O <=> Thioredoxin + CDP (R02024, EC 1.17.4.1). Catalysed by ribonucleoside-diphosphate reductase subunit M1: RRM1; ribonucleoside-diphosphate reductase subunit M2: RRM2, RRM2B.
Step 6: dCDP <=> dCTP. ATP + dCDP <=> ADP + dCTP (R02326, EC 2.7.4.6). Catalysed by nucleoside-diphosphate kinase: NME2, NME1, NME6, NME4, NME3, NME7; adenylate/nucleoside-diphosphate kinase: AK9.
Step 7: New starting compound: UDP <=> dUDP. dUDP + Thioredoxin disulfide + H2O <=> Thioredoxin + UDP (R02018, EC 1.17.4.1). Catalysed by ribonucleoside-diphosphate reductase subunit M1: RRM1; ribonucleoside-diphosphate reductase subunit M2: RRM2, RRM2B.
Step 8: dUDP <=> dUTP. ATP + dUDP <=> ADP + dUTP (R02331, EC 2.7.4.6). Catalysed by nucleoside-diphosphate kinase: NME2, NME1, NME6, NME4, NME3, NME7; adenylate/nucleoside-diphosphate kinase: AK9.

Reaction sequence 2:
Step 1: AMP => IMP. AMP + H2O <=> IMP + Ammonia (R00181, EC 3.5.4.6). Catalysed by AMP deaminase: AMPD3 (123786571), AMPD1 (123795039), AMPD2 (123795101).
Step 2: IMP => Inosine. IMP + H2O <=> Inosine + Orthophosphate (R01126, EC 3.1.3.5). Catalysed by 5'-nucleotidase: NT5C1A (123776120), NT5M (123779773), NT5C2 (123795919), NT5C1B (123798631), NT5DC4 (123799686), NT5C (123802942); 5'-nucleotidase: NT5E (123792953).
Step 3: From the substrate of step 1: AMP => Adenosine. AMP + H2O <=> Adenosine + Orthophosphate (R00183, EC 3.1.3.5). Catalysed by 5'-nucleotidase: NT5C1A, NT5M, NT5C2, NT5C1B, NT5DC4, NT5C; 5'-nucleotidase: NT5E.
Step 4: Adenosine => Inosine. Adenosine + H2O <=> Inosine + Ammonia (R01560, EC 3.5.4.4). Catalysed by adenosine deaminase: ADA (123797019); purine-nucleoside/S-methyl-5'-thioadenosine phosphorylase / adenosine deaminase: LACC1 (123791816); adenosine deaminase CECR1: ADA2 (123777929).
Step 5: Inosine <=> Hypoxanthine. Inosine + Orthophosphate <=> Hypoxanthine + alpha-D-Ribose 1-phosphate (R01863, EC 2.4.2.1). Catalysed by purine-nucleoside phosphorylase: PNP (123783905); purine-nucleoside/S-methyl-5'-thioadenosine phosphorylase / adenosine deaminase: LACC1.
Step 6: Hypoxanthine => Xanthine. Hypoxanthine + NAD+ + H2O <=> Xanthine + NADH + H+ (R01768, EC 1.17.1.4). Catalysed by xanthine dehydrogenase/oxidase: XDH (123799862). Alternatively: Hypoxanthine + Oxygen + H2O <=> Xanthine + Hydrogen peroxide (R01769, EC 1.17.3.2). Catalysed by xanthine dehydrogenase/oxidase: XDH.
Step 7: Xanthine => Urate. Xanthine + NAD+ + H2O <=> Urate + NADH + H+ (R02103, EC 1.17.1.4). Catalysed by xanthine dehydrogenase/oxidase: XDH. Alternatively: Xanthine + H2O + Oxygen <=> Urate + Hydrogen peroxide (R02107, EC 1.17.3.2). Catalysed by xanthine dehydrogenase/oxidase: XDH.

Reaction sequence 3:
Step 1: UDP <=> dUDP. Reaction R02018 (RRM1, RRM2, RRM2B), as in step 7 of reaction sequence 1.
Step 2: dUDP <=> dUTP. Reaction R02331 (NME2, NME1, NME6, NME4, NME3, NME7, AK9), as in step 8 of reaction sequence 1.
Step 3: dUTP => dUMP. dUTP + H2O <=> dUMP + Diphosphate (R02100, EC 3.6.1.23). Catalysed by dUTP diphosphatase: DUT (123801832).
Step 4: dUMP => dTMP. dUMP + 5,10-Methylenetetrahydrofolate <=> Dihydrofolate + dTMP (R02101, EC 2.1.1.45). Catalysed by thymidylate synthase: TYMS (123781994).
Step 5: dTMP => dTDP. ATP + dTMP <=> ADP + dTDP (R02094, EC 2.7.4.9). Catalysed by dTMP kinase: DTYMK (123791223).
Step 6: dTDP <=> dTTP. ATP + dTDP <=> ADP + dTTP (R02093, EC 2.7.4.6). Catalysed by nucleoside-diphosphate kinase: NME2, NME1, NME6, NME4, NME3, NME7; adenylate/nucleoside-diphosphate kinase: AK9.

Reaction sequence 4:
Step 1: IMP => N6-(1,2-Dicarboxyethyl)-AMP. GTP + IMP + L-Aspartate <=> GDP + Orthophosphate + N6-(1,2-Dicarboxyethyl)-AMP (R01135, EC 6.3.4.4). Catalysed by adenylosuccinate synthase: ADSS1 (123778655), ADSS2 (123791407).
Step 2: N6-(1,2-Dicarboxyethyl)-AMP => AMP. N6-(1,2-Dicarboxyethyl)-AMP <=> Fumarate + AMP (R01083, EC 4.3.2.2). Catalysed by adenylosuccinate lyase: ADSL (123780717).
Step 3: AMP <=> ADP. ATP + AMP <=> 2 ADP (R00127, EC 2.7.4.3). Catalysed by adenylate kinase: AK8 (123775646), AK1 (123775705), AK2 (123782182), AK5 (123795295), AK4 (123795346), AK7 (123803929); adenylate kinase: AK6 (123800223); adenylate/nucleoside-diphosphate kinase: AK9. Alternatively: Nucleoside triphosphate + AMP <=> NDP + ADP (R00333, EC 2.7.4.10). Catalysed by nucleoside-triphosphate--adenylate kinase: AK3 (123776479), 123790449.
Step 4: ADP <=> ATP. ATP + NDP <=> ADP + Nucleoside triphosphate (R00331, EC 2.7.4.6). Catalysed by nucleoside-diphosphate kinase: NME2, NME1, NME6, NME4, NME3, NME7; adenylate/nucleoside-diphosphate kinase: AK9.

Reaction sequence 5:
Step 1: IMP => Xanthosine 5'-phosphate. IMP + NAD+ + H2O <=> Xanthosine 5'-phosphate + NADH + H+ (R01130, EC 1.1.1.205). Catalysed by IMP dehydrogenase: IMPDH2 (123780018), IMPDH1 (123788983).
Step 2: Xanthosine 5'-phosphate => GMP. ATP + Xanthosine 5'-phosphate + Ammonia <=> AMP + Diphosphate + GMP (R01230, EC 6.3.5.2). Catalysed by GMP synthase (glutamine-hydrolysing): GMPS (123801800). Alternatively: ATP + Xanthosine 5'-phosphate + L-Glutamine + H2O <=> AMP + Diphosphate + GMP + L-Glutamate (R01231, EC 6.3.5.2). Catalysed by GMP synthase (glutamine-hydrolysing): GMPS.
Step 3: GMP <=> GDP. ATP + GMP <=> ADP + GDP (R00332, EC 2.7.4.8). Catalysed by guanylate kinase: GUK1 (123796502).
Step 4: GDP <=> GTP. ATP + GDP <=> ADP + GTP (R00330, EC 2.7.4.6). Catalysed by nucleoside-diphosphate kinase: NME2, NME1, NME6, NME4, NME3, NME7; adenylate/nucleoside-diphosphate kinase: AK9.

Reaction sequence 6:
Step 1: UMP <=> UDP. ATP + UMP <=> ADP + UDP (R00158, EC 2.7.4.14). Catalysed by UMP-CMP kinase: CMPK1 (123793719); UMP-CMP kinase 2, mitochondrial: CMPK2 (123803299).
Step 2: UDP <=> UTP. ATP + UDP <=> ADP + UTP (R00156, EC 2.7.4.6). Catalysed by nucleoside-diphosphate kinase: NME2, NME1, NME6, NME4, NME3, NME7; adenylate/nucleoside-diphosphate kinase: AK9.
Step 3: UTP => CTP. ATP + UTP + Ammonia <=> ADP + Orthophosphate + CTP (R00571, EC 6.3.4.2). Catalysed by CTP synthase: CTPS2 (123779651), CTPS1 (123793831). Alternatively: ATP + UTP + L-Glutamine + H2O <=> ADP + Orthophosphate + CTP + L-Glutamate (R00573, EC 6.3.4.2). Catalysed by CTP synthase: CTPS2, CTPS1.
Step 4: CTP <=> CDP. ATP + CDP <=> ADP + CTP (R00570, EC 2.7.4.6). Catalysed by nucleoside-diphosphate kinase: NME2, NME1, NME6, NME4, NME3, NME7; adenylate/nucleoside-diphosphate kinase: AK9.

Reaction sequence 7:
Step 1: GMP => Guanosine. GMP + H2O <=> Guanosine + Orthophosphate (R01227, EC 3.1.3.5). Catalysed by 5'-nucleotidase: NT5C1A, NT5M, NT5C2, NT5C1B, NT5DC4, NT5C; 5'-nucleotidase: NT5E.
Step 2: Guanosine <=> Guanine. Guanosine + Orthophosphate <=> Guanine + alpha-D-Ribose 1-phosphate (R02147, EC 2.4.2.1). Catalysed by purine-nucleoside phosphorylase: PNP; purine-nucleoside/S-methyl-5'-thioadenosine phosphorylase / adenosine deaminase: LACC1.
Step 3: Guanine => Xanthine. Guanine + H2O <=> Xanthine + Ammonia (R01676, EC 3.5.4.3). Catalysed by guanine deaminase: GDA (123776439).
Step 4: Xanthine => Urate. Reaction R02103 (XDH), as in step 7 of reaction sequence 2. Alternatively: Reaction R02107 (XDH), as in step 7 of reaction sequence 2.

Further reactions:
ADP => AMP. ADP + H2O <=> AMP + Orthophosphate (R00122, EC 3.6.1.5). Catalysed by apyrase: ENTPD1 (123783982), ENTPD3 (123792811), ENTPD8 (123796298).
Adenine <=> AMP. AMP + Diphosphate <=> Adenine + 5-Phospho-alpha-D-ribose 1-diphosphate (R00190, EC 2.4.2.7). Catalysed by adenine phosphoribosyltransferase: APRT (123776603).
Hypoxanthine => IMP. IMP + Diphosphate <=> Hypoxanthine + 5-Phospho-alpha-D-ribose 1-diphosphate (R01132, EC 2.4.2.8). Catalysed by hypoxanthine phosphoribosyltransferase: HPRT1 (123787084), 123787973.
GDP => GMP. GDP + H2O <=> GMP + Orthophosphate (R00328, EC 3.6.1.5, 3.6.1.6). Catalysed by apyrase: ENTPD1, ENTPD3, ENTPD8; ectonucleoside triphosphate diphosphohydrolase 5/6: ENTPD5 (123798995), ENTPD6 (123800938); ectonucleoside triphosphate diphosphohydrolase 4: ENTPD4 (123777399).
GMP => IMP. IMP + Ammonia + NADP+ <=> GMP + NADPH + H+ (R01134, EC 1.7.1.7). Catalysed by GMP reductase: GMPR2 (123795746), GMPR (123801514).
Deoxyguanosine => dGMP. ATP + Deoxyguanosine <=> ADP + dGMP (R01967, EC 2.7.1.113). Catalysed by deoxycitidine/deoxyadenosine/deoxyguanosine kinase: DCK (123786920); deoxyguanosine kinase: DGUOK (123786065).
dGMP => Deoxyguanosine. dGMP + H2O <=> Deoxyguanosine + Orthophosphate (R01968, EC 3.1.3.5, 3.1.3.89). Catalysed by 5'-nucleotidase: NT5C1A, NT5M, NT5C2, NT5C1B, NT5DC4, NT5C; 5'-deoxynucleotidase: HDDC2 (123797623); 5'-nucleotidase: NT5E.
Deoxyguanosine <=> Guanine. Deoxyguanosine + Orthophosphate <=> Guanine + 2-Deoxy-D-ribose 1-phosphate (R01969, EC 2.4.2.1). Catalysed by purine-nucleoside phosphorylase: PNP.
Guanine => GMP. GMP + Diphosphate <=> Guanine + 5-Phospho-alpha-D-ribose 1-diphosphate (R01229, EC 2.4.2.8). Catalysed by hypoxanthine phosphoribosyltransferase: HPRT1, 123787973.
dGMP <=> dGDP. ATP + dGMP <=> ADP + dGDP (R02090, EC 2.7.4.8). Catalysed by guanylate kinase: GUK1.
CDP => CMP. CDP + H2O <=> CMP + Orthophosphate (R00514, EC 3.6.1.5). Catalysed by apyrase: ENTPD1, ENTPD3, ENTPD8.
UMP => Uridine. UMP + H2O <=> Uridine + Orthophosphate (R00963, EC 3.1.3.5). Catalysed by 5'-nucleotidase: NT5C1A, NT5M, NT5C2, NT5C1B, NT5DC4, NT5C; 5'-nucleotidase: NT5E.
Uridine => UMP. ATP + Uridine <=> ADP + UMP (R00964, EC 2.7.1.48). Catalysed by uridine kinase: UCK1 (123775657), UCKL1 (123790165), UCK2 (123800136).
Uridine => UMP. GTP + Uridine <=> GDP + UMP (R00968, EC 2.7.1.48). Catalysed by uridine kinase: UCK1, UCKL1, UCK2.
Uridine <=> Uracil. Uridine + Orthophosphate <=> Uracil + alpha-D-Ribose 1-phosphate (R01876, EC 2.4.2.3). Catalysed by uridine phosphorylase: UPP2 (123783266), UPP1 (123789487).
CMP => Cytidine. CMP + H2O <=> Cytidine + Orthophosphate (R00511, EC 3.1.3.5, 3.1.3.91). Catalysed by 5'-nucleotidase: NT5C1A, NT5M, NT5C2, NT5C1B, NT5DC4, NT5C; 5'-nucleotidase: NT5E; 7-methylguanosine nucleotidase: NT5C3B (123781898), NT5C3A (123789086).
Cytidine => CMP. ATP + Cytidine <=> ADP + CMP (R00513, EC 2.7.1.48). Catalysed by uridine kinase: UCK1, UCKL1, UCK2.
CMP <=> CDP. ATP + CMP <=> ADP + CDP (R00512, EC 2.7.4.14). Catalysed by UMP-CMP kinase: CMPK1; UMP-CMP kinase 2, mitochondrial: CMPK2.
Cytidine => CMP. GTP + Cytidine <=> GDP + CMP (R00517, EC 2.7.1.48). Catalysed by uridine kinase: UCK1, UCKL1, UCK2.
Cytidine => Uridine. Cytidine + H2O <=> Uridine + Ammonia (R01878, EC 3.5.4.5). Catalysed by cytidine deaminase: CDA (123782232).
dCTP => dCMP. dCTP + H2O <=> dCMP + Diphosphate (R01668, EC 3.6.1.12). Catalysed by dCTP diphosphatase: DCTPP1 (123784640).
dCMP => dUMP. dCMP + H2O <=> dUMP + Ammonia (R01663, EC 3.5.4.12). Catalysed by dCMP deaminase: DCTD (123784536).
dUMP => dUDP. ATP + dUMP <=> ADP + dUDP (R02098, EC 2.7.4.9). Catalysed by dTMP kinase: DTYMK.
dUMP => Deoxyuridine. dUMP + H2O <=> Deoxyuridine + Orthophosphate (R02102, EC 3.1.3.5, 3.1.3.89). Catalysed by 5'-nucleotidase: NT5C1A, NT5M, NT5C2, NT5C1B, NT5DC4, NT5C; 5'-deoxynucleotidase: HDDC2; 5'-nucleotidase: NT5E.
Deoxyuridine => dUMP. ATP + Deoxyuridine <=> ADP + dUMP (R02099, EC 2.7.1.21). Catalysed by thymidine kinase: TK1 (123803043), TK2 (123803454).
dCMP => Deoxycytidine. dCMP + H2O <=> Deoxycytidine + Orthophosphate (R01664, EC 3.1.3.5, 3.1.3.89). Catalysed by 5'-nucleotidase: NT5C1A, NT5M, NT5C2, NT5C1B, NT5DC4, NT5C; 5'-deoxynucleotidase: HDDC2; 5'-nucleotidase: NT5E.
Deoxycytidine => dCMP. ATP + Deoxycytidine <=> ADP + dCMP (R01666, EC 2.7.1.74). Catalysed by deoxycitidine/deoxyadenosine/deoxyguanosine kinase: DCK.
dCMP <=> dCDP. ATP + dCMP <=> ADP + dCDP (R01665, EC 2.7.4.14). Catalysed by UMP-CMP kinase: CMPK1; UMP-CMP kinase 2, mitochondrial: CMPK2.
Deoxycytidine => Deoxyuridine. Deoxycytidine + H2O <=> Deoxyuridine + Ammonia (R02485, EC 3.5.4.5). Catalysed by cytidine deaminase: CDA.
dTMP => Thymidine. dTMP + H2O <=> Thymidine + Orthophosphate (R01569, EC 3.1.3.5, 3.1.3.89). Catalysed by 5'-nucleotidase: NT5C1A, NT5M, NT5C2, NT5C1B, NT5DC4, NT5C; 5'-deoxynucleotidase: HDDC2; 5'-nucleotidase: NT5E.
Thymidine => dTMP. ATP + Thymidine <=> ADP + dTMP (R01567, EC 2.7.1.21). Catalysed by thymidine kinase: TK1, TK2.
dTDP => dTMP. dTDP + H2O <=> dTMP + Orthophosphate (R02092, EC 3.6.1.5). Catalysed by apyrase: ENTPD1, ENTPD3, ENTPD8.
dTTP => dTDP. dTTP + H2O <=> dTDP + Orthophosphate (R02095, EC 3.6.1.5). Catalysed by apyrase: ENTPD1, ENTPD3, ENTPD8.
dTTP => dTMP. dTTP + H2O <=> dTMP + Diphosphate (R11323, EC 3.6.1.9, 3.6.1.-). Catalysed by ectonucleotide pyrophosphatase/phosphodiesterase family member 1/3: ENPP1 (123797584), ENPP3 (123797586); putative bifunctional nucleoside triphosphate pyrophosphatase / methyltransferase: ASMTL (123802744).
Adenosine <=> AMP. ATP + Adenosine <=> ADP + AMP (R00185, EC 2.7.1.20). Catalysed by adenosine kinase: ADK (123782826).
Adenosine <=> Adenine. Adenosine + Orthophosphate <=> Adenine + alpha-D-Ribose 1-phosphate (R01561, EC 2.4.2.1). Catalysed by purine-nucleoside phosphorylase: PNP; purine-nucleoside/S-methyl-5'-thioadenosine phosphorylase / adenosine deaminase: LACC1.
Xanthine => Xanthosine 5'-phosphate. Xanthosine 5'-phosphate + Diphosphate <=> Xanthine + 5-Phospho-alpha-D-ribose 1-diphosphate (R02142, EC 2.4.2.8). Catalysed by hypoxanthine phosphoribosyltransferase: HPRT1, 123787973.
Xanthosine 5'-phosphate => Xanthosine. Xanthosine 5'-phosphate + H2O <=> Xanthosine + Orthophosphate (R02719, EC 3.1.3.5). Catalysed by 5'-nucleotidase: NT5C1A, NT5M, NT5C2, NT5C1B, NT5DC4, NT5C; 5'-nucleotidase: NT5E.
Xanthosine <=> Xanthine. Xanthosine + Orthophosphate <=> Xanthine + alpha-D-Ribose 1-phosphate (R02297, EC 2.4.2.1). Catalysed by purine-nucleoside phosphorylase: PNP.
ATP => ADP. ATP + H2O <=> ADP + Orthophosphate (R00086, EC 3.6.1.15, 3.6.1.5, 3.6.1.-). Catalysed by adenosinetriphosphatase: ENTPD2 (123796324); apyrase: ENTPD1, ENTPD3, ENTPD8; nucleoside-triphosphatase: NTPCR (123782944).
ATP => AMP. ATP + H2O <=> AMP + Diphosphate (R00087, EC 3.6.1.9). Catalysed by ectonucleotide pyrophosphatase/phosphodiesterase family member 1/3: ENPP1, ENPP3.
GTP => GDP. GTP + H2O <=> GDP + Orthophosphate (R00335, EC 3.6.1.5). Catalysed by apyrase: ENTPD1, ENTPD3, ENTPD8.
GTP => GMP. GTP + H2O <=> GMP + Diphosphate (R00426, EC 3.6.1.9). Catalysed by ectonucleotide pyrophosphatase/phosphodiesterase family member 1/3: ENPP1, ENPP3.
UTP => UDP. UTP + H2O <=> UDP + Orthophosphate (R00159, EC 3.6.1.5). Catalysed by apyrase: ENTPD1, ENTPD3, ENTPD8.
UTP => UMP. UTP + H2O <=> UMP + Diphosphate (R00662, EC 3.6.1.9, 3.6.1.-). Catalysed by ectonucleotide pyrophosphatase/phosphodiesterase family member 1/3: ENPP1, ENPP3; putative bifunctional nucleoside triphosphate pyrophosphatase / methyltransferase: ASMTL.
CTP => CMP. CTP + H2O <=> CMP + Diphosphate (R00515, EC 3.6.1.9, 3.6.1.-). Catalysed by ectonucleotide pyrophosphatase/phosphodiesterase family member 1/3: ENPP1, ENPP3; putative bifunctional nucleoside triphosphate pyrophosphatase / methyltransferase: ASMTL.
CTP => CDP. CTP + H2O <=> CDP + Orthophosphate (R00569, EC 3.6.1.5). Catalysed by apyrase: ENTPD1, ENTPD3, ENTPD8.
XTP => Xanthosine 5'-phosphate. XTP + H2O <=> Xanthosine 5'-phosphate + Diphosphate (R02720, EC 3.6.1.66). Catalysed by XTP/dITP diphosphohydrolase: ITPA (123799183).
dIDP <=> dITP. ATP + dIDP <=> ADP + dITP (R03530, EC 2.7.4.6). Catalysed by nucleoside-diphosphate kinase: NME2, NME1, NME6, NME4, NME3, NME7; adenylate/nucleoside-diphosphate kinase: AK9.
dITP => 2'-Deoxyinosine 5'-phosphate. dITP + H2O <=> 2'-Deoxyinosine 5'-phosphate + Diphosphate (R03531, EC 3.6.1.66). Catalysed by XTP/dITP diphosphohydrolase: ITPA.
2'-Deoxyinosine 5'-phosphate => Deoxyinosine. 2'-Deoxyinosine 5'-phosphate + H2O <=> Deoxyinosine + Orthophosphate (R12958, EC 3.1.3.5, 3.1.3.89). Catalysed by 5'-nucleotidase: NT5C1A, NT5M, NT5C2, NT5C1B, NT5DC4, NT5C; 5'-deoxynucleotidase: HDDC2; 5'-nucleotidase: NT5E.
Deoxyinosine <=> Hypoxanthine. Deoxyinosine + Orthophosphate <=> Hypoxanthine + 2-Deoxy-D-ribose 1-phosphate (R02748, EC 2.4.2.1). Catalysed by purine-nucleoside phosphorylase: PNP.
dIDP => 2'-Deoxyinosine 5'-phosphate. dIDP + H2O <=> 2'-Deoxyinosine 5'-phosphate + Orthophosphate (R10235, EC 3.6.1.64). Catalysed by U8 snoRNA-decapping enzyme: NUDT16 (123788378).
ITP => IDP. ITP + H2O <=> IDP + Orthophosphate (R00719, EC 3.6.1.5). Catalysed by apyrase: ENTPD1, ENTPD3, ENTPD8.
IDP <=> ITP. ATP + IDP <=> ADP + ITP (R00722, EC 2.7.4.6). Catalysed by nucleoside-diphosphate kinase: NME2, NME1, NME6, NME4, NME3, NME7; adenylate/nucleoside-diphosphate kinase: AK9.
IDP => IMP. IDP + H2O <=> IMP + Orthophosphate (R00961, EC 3.6.1.5, 3.6.1.6, 3.6.1.64). Catalysed by apyrase: ENTPD1, ENTPD3, ENTPD8; ectonucleoside triphosphate diphosphohydrolase 5/6: ENTPD5, ENTPD6; ectonucleoside triphosphate diphosphohydrolase 4: ENTPD4; U8 snoRNA-decapping enzyme: NUDT16.
dAMP <=> dADP. ATP + dAMP <=> ADP + dADP (R01547, EC 2.7.4.3). Catalysed by adenylate kinase: AK8, AK1, AK2, AK5, AK4, AK7; adenylate kinase: AK6; adenylate/nucleoside-diphosphate kinase: AK9.
dAMP => Deoxyadenosine. dAMP + H2O <=> Deoxyadenosine + Orthophosphate (R02088, EC 3.1.3.5, 3.1.3.89). Catalysed by 5'-nucleotidase: NT5C1A, NT5M, NT5C2, NT5C1B, NT5DC4, NT5C; 5'-deoxynucleotidase: HDDC2; 5'-nucleotidase: NT5E.
Deoxyadenosine => dAMP. ATP + Deoxyadenosine <=> ADP + dAMP (R02089, EC 2.7.1.76). Catalysed by deoxycitidine/deoxyadenosine/deoxyguanosine kinase: DCK.
Deoxyadenosine => Deoxyinosine. Deoxyadenosine + H2O <=> Deoxyinosine + Ammonia (R02556, EC 3.5.4.4). Catalysed by adenosine deaminase: ADA; adenosine deaminase CECR1: ADA2.
Deoxyadenosine <=> Adenine. Deoxyadenosine + Orthophosphate <=> Adenine + 2-Deoxy-D-ribose 1-phosphate (R02557, EC 2.4.2.1). Catalysed by purine-nucleoside phosphorylase: PNP.

The pathway described above: Nucleotide metabolism - Ursus americanus (American black bear)
KEGG pathway uar01232
Class: Pathway map

Modules complete in this genome:
Adenine ribonucleotide biosynthesis, IMP => ADP,ATP (M00049)
Guanine ribonucleotide biosynthesis, IMP => GDP,GTP (M00050)
Pyrimidine ribonucleotide biosynthesis, UMP => UDP/UTP,CDP/CTP (M00052)
Deoxyribonucleotide biosynthesis, ADP/GDP/CDP/UDP => dATP/dGTP/dCTP/dUTP (M00053)
Pyrimidine deoxyribonucleotide biosynthesis, UDP => dTTP (M00938)
Guanine ribonucleotide degradation, GMP => Urate (M00959)
Adenine ribonucleotide degradation, AMP => Urate (M00958)
